Citrate cycle (TCA cycle) in Salinispora arenicola CNS-205
Subsystem of KBase model GCF_000018265.1, a genome-scale metabolic model of Salinispora arenicola CNS-205. It holds 11 reactions and 10 genes.
The model file names no subsystems; reactions are grouped by the subsystem or pathway that their identifiers have in BiGG, VMH, KEGG or MetaCyc, so a group may be only a fragment of its pathway.

1. (S)-malate:NAD+ oxidoreductase, EC 1.1.1.299, 1.1.1.37
   NAD + L-Malate <=> NADH + Oxaloacetate + H+  (cytosol)
   Genes: SARE_RS20395

2. acetyl-CoA:oxaloacetate C-acetyltransferase (thioester-hydrolysing), EC 2.3.3.1, 2.3.3.16, 2.3.3.3
   H2O + Acetyl-CoA + Oxaloacetate => CoA + H+ + Citrate  (cytosol)
   Genes: SARE_RS11245 and SARE_RS02545

3. citrate hydro-lyase (cis-aconitate-forming), EC 4.2.1.3, 4.2.1.4
   Citrate <=> H2O + cis-Aconitate  (cytosol)
   Genes: SARE_RS16045

4. isocitrate hydro-lyase (cis-aconitate-forming), EC 4.2.1.3
   Isocitrate <=> H2O + cis-Aconitate  (cytosol)
   Genes: SARE_RS16045

5. Succinate:CoA ligase (ADP-forming), EC 6.2.1.5
   ATP + CoA + Succinate <=> ADP + Phosphate + Succinyl-CoA  (cytosol)
   Genes: SARE_RS20530 and SARE_RS20525

6. succinyl-CoA:enzyme N6-(dihydrolipoyl)lysine S-succinyltransferase, EC 2.3.1.61
   Succinyl-CoA + Dihydrolipoamide <=> CoA + S-Succinyldihydrolipoamide  (cytosol)
   Genes: SARE_RS19885

7. 3-Carboxy-1-hydroxypropyl-ThPP:lipoamde, EC 1.2.4.2
   Lipoamide + 3-Carboxy-1-hydroxypropyl-ThPP <=> TPP + S-Succinyldihydrolipoamide  (cytosol)
   Genes: SARE_RS19885

8. 2-Oxoglutarate:Thiamin diphosphate 2-oxidoreductase(decarboxylating, EC 1.2.4.2
   2-Oxoglutarate + TPP + H+ => CO2 + 3-Carboxy-1-hydroxypropyl-ThPP  (cytosol)
   Genes: SARE_RS19885

9. (S)-malate hydro-lyase (fumarate-forming), EC 4.2.1.2
   L-Malate <=> H2O + Fumarate  (cytosol)
   Genes: SARE_RS22830 or SARE_RS22825

10. Isocitrate:NADP+ oxidoreductase (decarboxylating), EC 1.1.1.42
   NADP + Isocitrate <=> NADPH + H+ + Oxalosuccinate  (cytosol)
   Genes: SARE_RS20390

11. oxalosuccinate carboxy-lyase (2-oxoglutarate-forming), EC 1.1.1.42, 4.1.1.-
   H+ + Oxalosuccinate => CO2 + 2-Oxoglutarate  (cytosol)
   Genes: SARE_RS20390

Genes: SARE_RS20390, SARE_RS19885, SARE_RS20395, SARE_RS20530, SARE_RS20525, SARE_RS22830, SARE_RS22825, SARE_RS16045, SARE_RS11245, SARE_RS02545